One subsystem of iPN730_U (itsamit/Lachancea-kluyveri), a genome-scale metabolic model of an organism or community that the file does not name: 18 reactions and 9 genes.
The model file names no subsystems; reactions are grouped by the subsystem or pathway that their identifiers have in BiGG, VMH, KEGG or MetaCyc, so a group may be only a fragment of its pathway.

1. Taurcholate via ABC system vacuolar
   Taurocholate [cytosol] + ATP [vacuole] + H2O [vacuole] → Phosphate [vacuole] + Taurocholate [vacuole] + ADP [vacuole] + H plus [vacuole]
   Genes: G_PCCGCIGL_08274 [PCCGCIGL_08274]

2. L glutamine transport in via proton antiport vacuolar
   L_Glutamine [cytosol] + H plus [vacuole] → L_Glutamine [vacuole] + H plus [cytosol]
   Genes: G_PCCGCIGL_06239 [PCCGCIGL_06239]

3. L glutamine transport out via proton symport vacuolar
   L_Glutamine [vacuole] + H plus [vacuole] → L_Glutamine [cytosol] + H plus [cytosol]
   Genes: G_PCCGCIGL_04143 [PCCGCIGL_04143] or G_PCCGCIGL_06178 [PCCGCIGL_06178]

4. L isoleucine transport in via proton antiport vacuolar
   L_Isoleucine [cytosol] + H plus [vacuole] → L_Isoleucine [vacuole] + H plus [cytosol]
   Genes: G_PCCGCIGL_06239 [PCCGCIGL_06239]

5. L isoleucine transport out via proton symport vacuolar
   L_Isoleucine [vacuole] + H plus [vacuole] → L_Isoleucine [cytosol] + H plus [cytosol]
   Genes: G_PCCGCIGL_04143 [PCCGCIGL_04143] or G_PCCGCIGL_06178 [PCCGCIGL_06178]

6. L leucine transport out via proton symport vacuolar
   L_Leucine [vacuole] + H plus [vacuole] → L_Leucine [cytosol] + H plus [cytosol]
   Genes: G_PCCGCIGL_04143 [PCCGCIGL_04143] or G_PCCGCIGL_06178 [PCCGCIGL_06178]

7. L leucine transport in via proton antiport vacuolar
   L_Leucine [cytosol] + H plus [vacuole] → L_Leucine [vacuole] + H plus [cytosol]
   Genes: G_PCCGCIGL_06239 [PCCGCIGL_06239]

8. L tyrosine transport out via proton symport vacuolar
   L_Tyrosine [vacuole] + H plus [vacuole] → L_Tyrosine [cytosol] + H plus [cytosol]
   Genes: G_PCCGCIGL_04143 [PCCGCIGL_04143] or G_PCCGCIGL_06178 [PCCGCIGL_06178]

9. L tyrosine transport in via proton antiport vacuolar
   L_Tyrosine [cytosol] + H plus [vacuole] → L_Tyrosine [vacuole] + H plus [cytosol]
   Genes: G_PCCGCIGL_06239 [PCCGCIGL_06239] or G_PCCGCIGL_00461 [PCCGCIGL_00461]

10. L lysine transport in via proton antiport vacuolar
   L_Lysine [cytosol] + H plus [vacuole] → L_Lysine [vacuole] + H plus [cytosol]
   Genes: G_PCCGCIGL_00461 [PCCGCIGL_00461] or G_PCCGCIGL_03682 [PCCGCIGL_03682]

11. L arginine transport in via proton antiport vacuolar
   L_Arginine [cytosol] + H plus [vacuole] → L_Arginine [vacuole] + H plus [cytosol]
   Genes: G_PCCGCIGL_00461 [PCCGCIGL_00461]

12. L aspartate transport out via proton symport vacuolar
   L_Aspartate [vacuole] + H plus [vacuole] → L_Aspartate [cytosol] + H plus [cytosol]
   Genes: G_PCCGCIGL_05234 [PCCGCIGL_05234]

13. L glutamate transport out via proton symport vacuolar
   L_Glutamate [vacuole] + H plus [vacuole] → L_Glutamate [cytosol] + H plus [cytosol]
   Genes: G_PCCGCIGL_05234 [PCCGCIGL_05234]

14. L cystine transport via proton symport vacuolar
   L_Cystine [vacuole] + H plus [vacuole] → L_Cystine [cytosol] + H plus [cytosol]
   Genes: G_PCCGCIGL_00076 [PCCGCIGL_00076]

15. L asparagine transport in via proton antiport vacuolar
   L_Asparagine [cytosol] + H plus [vacuole] → L_Asparagine [vacuole] + H plus [cytosol]
   Genes: G_PCCGCIGL_06239 [PCCGCIGL_06239]

16. L asparagine transport out via proton symport vacuolar
   L_Asparagine [vacuole] + H plus [vacuole] → L_Asparagine [cytosol] + H plus [cytosol]
   Genes: G_PCCGCIGL_04143 [PCCGCIGL_04143] or G_PCCGCIGL_06178 [PCCGCIGL_06178]

17. L histidine transport in via proton antiport vacuolar
   L_Histidine [cytosol] + H plus [vacuole] → L_Histidine [vacuole] + H plus [cytosol]
   Genes: G_PCCGCIGL_00461 [PCCGCIGL_00461] or G_PCCGCIGL_03682 [PCCGCIGL_03682]

18. Reduced glutathione via ABC system vacuolar
   GSH [cytosol] + ATP [vacuole] + H2O [vacuole] → Phosphate [vacuole] + GSH [vacuole] + ADP [vacuole] + H plus [vacuole]
   Genes: G_PCCGCIGL_07674 [PCCGCIGL_07674]

Genes: G_PCCGCIGL_06239, G_PCCGCIGL_04143, G_PCCGCIGL_06178, G_PCCGCIGL_08274, G_PCCGCIGL_00461, G_PCCGCIGL_03682, G_PCCGCIGL_07674, G_PCCGCIGL_05234, G_PCCGCIGL_00076

Subsystem: Transport, Vacuolar